Path2Models BMID000000142382: Alanine, aspartate and glutamate metabolism
Organism: Chlamydia trachomatis K/SotonK1
4 reactions and 3 genes.
The model assigns no subsystems; reactions are grouped by the KEGG pathway of their KEGG reaction, so a group may be only a fragment of its pathway. Arrows are two-way because the pipeline did not curate directions.

1. L-glutamine:D-fructose-6-phosphate isomerase (deaminating), EC 2.6.1.16
   L-glutamine zwitterion + beta-D-fructofuranose 6-phosphate(2-) <-> 2-ammonio-2-deoxy-D-glucopyranose 6-phosphate(1-) + L-glutamate  (intracellular)
   Genes: SOTONK1_00871 or MetaCyc_GJU4_869_MONOMER
   KEGG R00768

2. L-Aspartate:2-oxoglutarate aminotransferase, EC 2.6.1.1
   oxaloacetate + L-glutamate <-> 2-oxoglutarate + L-aspartate(1-)  (intracellular)
   Genes: MetaCyc_GJU4_672_MONOMER
   KEGG R00355

3. IMP:L-aspartate ligase (GDP-forming), EC 6.3.4.4
   H(+) + IMP(2-) + L-aspartate(1-) + GTP <-> 2 H(+) + GDP(2-) + N(6)-(1,2-dicarboxylatoethyl)-AMP(4-) + phosphate  (intracellular)
   KEGG R01135

4. N6-(1,2-dicarboxyethyl)AMP AMP-lyase (fumarate-forming), EC 4.3.2.2
   AMP + fumarate(2-) <-> N(6)-(1,2-dicarboxylatoethyl)-AMP(4-)  (intracellular)
   KEGG R01083

Genes: SOTONK1_00871, MetaCyc_GJU4_869_MONOMER, MetaCyc_GJU4_672_MONOMER